One subsystem of P1_A1 (Mvgnu/glyclact), a genome-scale metabolic model of an organism or community that the file does not name: 7 reactions and 6 genes.
The model file names no subsystems; reactions are grouped by the subsystem or pathway that their identifiers have in BiGG, VMH, KEGG or MetaCyc, so a group may be only a fragment of its pathway.

- DCMP + H2O + H+ -> DUMP + Ammonium in the cytosol. DCMP deaminase (EC 3.5.4.12), encoded by MBNKMGEK_00192.
- Cytosine + Alpha-D-Ribose 1-phosphate <-> Cytidine + Phosphate in the cytosol. Pyrimidine-nucleoside phosphorylase (cytosine) (EC 2.4.2.2), encoded by MBNKMGEK_00993.
- Cytidine + ITP -> CMP + H+ + IDP in the cytosol. ITP:cytidine 5'-phosphotransferase (EC 2.7.1.48), encoded by MBNKMGEK_00137 or MBNKMGEK_04999.
- H+ + IDP + Phosphoenolpyruvate -> ITP + Pyruvate in the cytosol. Pyruvate kinase(5) (EC 2.7.1.40), encoded by MBNKMGEK_04358.
- ITP + Uridine -> H+ + IDP + UMP in the cytosol. Uridine kinase (ITP:Uridine) (EC 2.7.1.48), encoded by MBNKMGEK_00137 or MBNKMGEK_04999.
- CTP + Reduced FMN -> DCTP + FMN C17H19N4O9P + H2O in the cytosol. RNTR3_2, encoded by MBNKMGEK_04487.
- Reduced FMN + UTP -> DUTP + FMN C17H19N4O9P + H2O in the cytosol. RNTR4_2, encoded by MBNKMGEK_04487.

Genes: MBNKMGEK_00192, MBNKMGEK_00137, MBNKMGEK_04999, MBNKMGEK_04358, MBNKMGEK_00993, MBNKMGEK_04487

Subsystem: Pyrimidine metabolism